Lactobacillus homohiochii strain DSM 20571 (Tjmoutinho/Lactobacillus): Streptomycin biosynthesis
Organism: Fructilactobacillus fructivorans
4 reactions and 5 genes.
The model file names no subsystems; reactions are grouped by the subsystem or pathway that their identifiers have in BiGG, VMH, KEGG or MetaCyc, so a group may be only a fragment of its pathway.

- H2O + Inositol 3-phosphate → Phosphate + L-Inositol in the cytosol. 1D-myo-Inositol 3-phosphate phosphohydrolase (EC 3.1.3.25), encoded by 33961_._3_._peg_._966.
- ATP + Streptomycin ⇌ ADP + Streptomycin 6-phosphate in the cytosol. ATP:streptomycin 6-phosphotransferase (EC 2.7.1.72), encoded by 33961_._3_._peg_._81 or 33961_._3_._peg_._899.
- ATP + D-Glucose ⇌ ADP + H+ + D-glucose-6-phosphate in the cytosol. ATP:D-glucose 6-phosphotransferase (EC 2.7.1.1, 2.7.1.2), encoded by 33961_._3_._peg_._313.
- NADP + dTDP-rhamnose ⇌ NADPH + H+ + dTDP-4-oxo-L-rhamnose in the cytosol. dTDP-6-deoxy-L-mannose:NADP+ 4-oxidoreductase (EC 1.1.1.133), encoded by 33961_._3_._peg_._1141 or 33961_._3_._peg_._1141.

Genes: 33961_._3_._peg_._966, 33961_._3_._peg_._81, 33961_._3_._peg_._899, 33961_._3_._peg_._313, 33961_._3_._peg_._1141